MD3 (SystemsBioinformatics/pub-data): Glycerophospholipid Metabolism (part 1 of 2)
Organism: Pseudomonas putida KT2440
145 reactions and 21 genes.

1. Acyl-(acyl carrier protein):phosphate acyltransferase (C12:0) (ACPPAT120)
   Dodecanoyl-ACP (n-C12:0ACP) + H+ + Phosphate -> Acyl carrier protein + Dodecanoly-phosphate (n-C12:0)  (cytosol)
   Genes: PP_1912 and PP_1915
   MetaNetX MNXR95395

2. Acyl-phosphate:glycerol-3-phosphate acyltransferase (C12:0) (APG3PAT120)
   Dodecanoly-phosphate (n-C12:0) + Glycerol 3-phosphate -> 1-dodecanoyl-sn-glycerol 3-phosphate + H+ + Phosphate  (cytosol)
   Genes: PP_0391
   MetaNetX MNXR95869

3. 1-tetradecanoyl-sn-glycerol 3-phosphate O-acyltransferase (n-C12:0) (AGPAT120), EC 2.3.1.51
   1-dodecanoyl-sn-glycerol 3-phosphate + Dodecanoyl-ACP (n-C12:0ACP) -> Acyl carrier protein + 1,2-didodecanoyl-sn-glycerol 3-phosphate  (cytosol)
   Genes: PP_1844
   MetaNetX MNXR95558

4. CDP-diacylglycerol synthetase (n-C12:0) (DASYN120), EC 2.7.7.41
   CTP + H+ + 1,2-didodecanoyl-sn-glycerol 3-phosphate -> CDP-1,2-didodecanoylglycerol + Diphosphate  (cytosol)
   Genes: PP_1596
   MetaNetX MNXR97154

5. Phosphatidylglycerol synthase (n-C12:0) (PGSA120), EC 2.7.8.5
   CDP-1,2-didodecanoylglycerol + Glycerol 3-phosphate -> CMP + H+ + Phosphatidylglycerophosphate (didodecanoyl, n-C12:0)  (cytosol)
   Genes: PP_4097
   MetaNetX MNXR102589

6. Phosphatidylglycerophosphate transport via ABC system (n-C12:0, periplasm) (PGP120abcpp)
   ATP [cytosol] + H2O [cytosol] + Phosphatidylglycerophosphate (didodecanoyl, n-C12:0) [cytosol] -> ADP [cytosol] + H+ [cytosol] + Phosphatidylglycerophosphate (didodecanoyl, n-C12:0) [periplasm] + Phosphate [cytosol]
   Genes: PP_4935
   MetaNetX MNXR102550

7. Phosphatidylglycerol phosphate phosphatase (periplasm, n-C14:0) (PGPP120pp), EC 3.1.3.27
   H2O + Phosphatidylglycerophosphate (didodecanoyl, n-C12:0) -> Phosphatidylglycerol (didodecanoyl, n-C12:0) + Phosphate  (periplasm)
   Genes: PP_0520
   MetaNetX MNXR102560

8. Cardiolipin synthase (periplasmic, n-C12:0) (CLPNS120pp)
   2 Phosphatidylglycerol (didodecanoyl, n-C12:0) <-> Cardiolipin (tetradodecanoyl, n-C12:0) + Glycerol  (periplasm)
   Genes: PP_3264
   MetaNetX MNXR96781

9. Cardiolipin synthase (periplasmic, n-C14:0) (CLPNS140pp)
   2 Phosphatidylglycerol (ditetradecanoyl, n-C14:0) <-> Cardiolipin (tetratetradecanoyl, n-C14:0) + Glycerol  (periplasm)
   Genes: PP_3264
   MetaNetX MNXR96782

10. Cardiolipin synthase (periplasmic, n-C14:1) (CLPNS141pp)
   2 Phosphatidylglycerol (ditetradec-7-enoyl, n-C14:1) <-> Cardiolipin (tetratetradec-7-enoyl, n-C14:1) + Glycerol  (periplasm)
   Genes: PP_3264
   MetaNetX MNXR96783

11. Cardiolipin synthase (periplasmic, n-C16:0) (CLPNS160pp)
   2 Phosphatidylglycerol (dihexadecanoyl, n-C16:0) <-> Cardiolipin (tetrahexadecanoyl, n-C16:0) + Glycerol  (periplasm)
   Genes: PP_3264
   MetaNetX MNXR96784

12. Cardiolipin synthase (periplasmic, n-C16:1) (CLPNS161pp)
   2 Phosphatidylglycerol (dihexadec-9-enoyl, n-C16:1) <-> Cardiolipin (tetrahexadec-9-enoyl, n-C16:1) + Glycerol  (periplasm)
   Genes: PP_3264
   MetaNetX MNXR96786

13. Cardiolipin synthase (periplasmic, n-C18:0) (CLPNS180pp)
   2 Phosphatidylglycerol (dioctadecanoyl, n-C18:0) <-> Cardiolipin (tetraoctadecanoyl, n-C18:0) + Glycerol  (periplasm)
   Genes: PP_3264
   MetaNetX MNXR96787

14. Cardiolipin synthase (periplasmic, n-C18:1) (CLPNS181pp)
   2 Phosphatidylglycerol (dioctadec-11-enoyl, n-C18:1) <-> Cardiolipin (tetraoctadec-11-enoyl, n-C18:1) + Glycerol  (periplasm)
   Genes: PP_3264
   MetaNetX MNXR96788

15. Glycerol transport via channel (periplasm) (GLYCtpp)
   Glycerol [cytosol] <-> Glycerol [periplasm]
   Genes: PP_1076
   MetaNetX MNXR100343

16. Phosphatidylglycerol phosphate phosphatase (n-C14:0) (PGPP120), EC 3.1.3.27
   H2O + Phosphatidylglycerophosphate (didodecanoyl, n-C12:0) -> Phosphatidylglycerol (didodecanoyl, n-C12:0) + Phosphate  (cytosol)
   Genes: PP_0520
   MetaNetX MNXR102560

17. Lysophospholipase L2 (acyltransferase, 2-acyl-glycerophosphoethanolamine, n-C12:0) (LPLIPAL2ATE120)
   2-Acyl-sn-glycero-3-phosphoethanolamine (n-C12:0) + Phosphatidylglycerol (didodecanoyl, n-C12:0) -> Acyl phosphatidylglycerol (n-C12:0) + Sn-Glycero-3-phosphoethanolamine  (cytosol)
   Genes: PP_4551
   MetaNetX MNXR101169

18. Glycerophosphodiester phosphodiesterase (Glycerophosphoethanolamine) (GPDDA2), EC 3.1.4.2, 3.1.4.46
   Sn-Glycero-3-phosphoethanolamine + H2O -> Ethanolamine + Glycerol 3-phosphate + H+  (cytosol)
   Genes: PP_2152
   KEGG R01470; MetaNetX MNXR100411

19. Acyl-phosphate:glycerol-3-phosphate acyltransferase (C14:0) (APG3PAT140)
   Glycerol 3-phosphate + Tetradecanoyl-phosphate (n-C14:0) -> 1-tetradecanoyl-sn-glycerol 3-phosphate + H+ + Phosphate  (cytosol)
   Genes: PP_0391
   MetaNetX MNXR95870

20. Acyl-phosphate:glycerol-3-phosphate acyltransferase (C14:1) (APG3PAT141)
   Glycerol 3-phosphate + Tetradecanoyl-phosphate (n-C14:1) -> 1-tetradec-7-enoyl-sn-glycerol 3-phosphate + H+ + Phosphate  (cytosol)
   Genes: PP_0391
   MetaNetX MNXR95871

21. Acyl-phosphate:glycerol-3-phosphate acyltransferase (C16:0) (APG3PAT160)
   Glycerol 3-phosphate + Hexadecanoyl-phosphate (n-C16:0) -> 1-hexadecanoyl-sn-glycerol 3-phosphate + H+ + Phosphate  (cytosol)
   Genes: PP_0391
   MetaNetX MNXR95872

22. Acyl-phosphate:glycerol-3-phosphate acyltransferase (C16:1) (APG3PAT161)
   Glycerol 3-phosphate + Hexadecanoyl-phosphate (n-C16:1) -> 1-hexadec-9-enoyl-sn-glycerol 3-phosphate + H+ + Phosphate  (cytosol)
   Genes: PP_0391
   MetaNetX MNXR95873

23. 1-hexadec-7-enoyl-sn-glycerol 3-phosphate O-acyltransferase (n-C16:1) (AGPAT161), EC 2.3.1.51
   1-hexadec-9-enoyl-sn-glycerol 3-phosphate + Cis-hexadec-9-enoyl-[acyl-carrier protein] (n-C16:1) -> Acyl carrier protein + 1,2-dihexadec-9-enoyl-sn-glycerol 3-phosphate  (cytosol)
   Genes: PP_1844
   MetaNetX MNXR95564

24. CDP-diacylglycerol synthetase (n-C16:1) (DASYN161), EC 2.7.7.41
   CTP + H+ + 1,2-dihexadec-9-enoyl-sn-glycerol 3-phosphate -> CDP-1,2-dihexadec-9-enoylglycerol + Diphosphate  (cytosol)
   Genes: PP_1596
   MetaNetX MNXR97159

25. Phosphatidylglycerol synthase (n-C16:1) (PGSA161), EC 2.7.8.5
   CDP-1,2-dihexadec-9-enoylglycerol + Glycerol 3-phosphate -> CMP + H+ + Phosphatidylglycerophosphate (dihexadec-9-enoyl, n-C16:1)  (cytosol)
   Genes: PP_4097
   MetaNetX MNXR102594

26. Phosphatidylglycerophosphate transport via ABC system (n-C16:1, periplasm) (PGP161abcpp)
   ATP [cytosol] + H2O [cytosol] + Phosphatidylglycerophosphate (dihexadec-9-enoyl, n-C16:1) [cytosol] -> ADP [cytosol] + H+ [cytosol] + Phosphatidylglycerophosphate (dihexadec-9-enoyl, n-C16:1) [periplasm] + Phosphate [cytosol]
   Genes: PP_4935
   MetaNetX MNXR102554

27. Phosphatidylglycerol phosphate phosphatase (periplasm, n-C16:1) (PGPP161pp), EC 3.1.3.27
   H2O + Phosphatidylglycerophosphate (dihexadec-9-enoyl, n-C16:1) -> Phosphatidylglycerol (dihexadec-9-enoyl, n-C16:1) + Phosphate  (periplasm)
   Genes: PP_0520
   MetaNetX MNXR102565

28. Phosphatidylglycerol phosphate phosphatase (n-C16:1) (PGPP161), EC 3.1.3.27
   H2O + Phosphatidylglycerophosphate (dihexadec-9-enoyl, n-C16:1) -> Phosphatidylglycerol (dihexadec-9-enoyl, n-C16:1) + Phosphate  (cytosol)
   Genes: PP_0520
   MetaNetX MNXR102565

29. Lysophospholipase L2 (acyltransferase, 2-acyl-glycerophosphoethanolamine, n-C16:1) (LPLIPAL2ATE161)
   2-Acyl-sn-glycero-3-phosphoethanolamine (n-C16:1) + Phosphatidylglycerol (dihexadec-9-enoyl, n-C16:1) -> Acyl phosphatidylglycerol (n-C16:1) + Sn-Glycero-3-phosphoethanolamine  (cytosol)
   Genes: PP_4551
   MetaNetX MNXR101173

30. Lysophospholipase L2 (acyltransferase, 2-acyl-glycerophosphoglycerol, n-C16:1) (LPLIPAL2ATG161)
   2-Acyl-sn-glycero-3-phosphoglycerol (n-C16:1) + Phosphatidylglycerol (dihexadec-9-enoyl, n-C16:1) -> Acyl phosphatidylglycerol (n-C16:1) + Glycerophosphoglycerol  (cytosol)
   Genes: PP_4551
   MetaNetX MNXR101180

31. Glycerophosphodiester phosphodiesterase (Glycerophosphoglycerol) (GPDDA4), EC 3.1.4.46
   Glycerophosphoglycerol + H2O -> Glycerol 3-phosphate + Glycerol + H+  (cytosol)
   Genes: PP_2152
   MetaNetX MNXR100413

32. Acyl-phosphate:glycerol-3-phosphate acyltransferase (C18:0) (APG3PAT180)
   Glycerol 3-phosphate + Octadecanoyl-phosphate (n-C18:0) -> 1-octadecanoyl-sn-glycerol 3-phosphate + H+ + Phosphate  (cytosol)
   Genes: PP_0391
   MetaNetX MNXR95874

33. 1-octadecanoyl-sn-glycerol 3-phosphate O-acyltransferase (n-C18:0) (AGPAT180), EC 2.3.1.51
   1-octadecanoyl-sn-glycerol 3-phosphate + Octadecanoyl-ACP (n-C18:0ACP) -> Acyl carrier protein + 1,2-dioctadecanoyl-sn-glycerol 3-phosphate  (cytosol)
   Genes: PP_1844
   MetaNetX MNXR95565

34. CDP-diacylglycerol synthetase (n-C18:0) (DASYN180), EC 2.7.7.41
   CTP + H+ + 1,2-dioctadecanoyl-sn-glycerol 3-phosphate -> CDP-1,2-dioctadecanoylglycerol + Diphosphate  (cytosol)
   Genes: PP_1596
   MetaNetX MNXR97160

35. Phosphatidylglycerol synthase (n-C18:0) (PGSA180), EC 2.7.8.5
   CDP-1,2-dioctadecanoylglycerol + Glycerol 3-phosphate -> CMP + H+ + Phosphatidylglycerophosphate (dioctadecanoyl, n-C18:0)  (cytosol)
   Genes: PP_4097
   MetaNetX MNXR102595

36. Phosphatidylglycerophosphate transport via ABC system (n-C18:0, periplasm) (PGP180abcpp)
   ATP [cytosol] + H2O [cytosol] + Phosphatidylglycerophosphate (dioctadecanoyl, n-C18:0) [cytosol] -> ADP [cytosol] + H+ [cytosol] + Phosphatidylglycerophosphate (dioctadecanoyl, n-C18:0) [periplasm] + Phosphate [cytosol]
   Genes: PP_4935
   MetaNetX MNXR102555

37. Phosphatidylglycerol phosphate phosphatase (periplasm, n-C18:0) (PGPP180pp), EC 3.1.3.27
   H2O + Phosphatidylglycerophosphate (dioctadecanoyl, n-C18:0) -> Phosphatidylglycerol (dioctadecanoyl, n-C18:0) + Phosphate  (periplasm)
   Genes: PP_0520
   MetaNetX MNXR102566

38. Phosphatidylglycerol phosphate phosphatase (n-C18:0) (PGPP180), EC 3.1.3.27
   H2O + Phosphatidylglycerophosphate (dioctadecanoyl, n-C18:0) -> Phosphatidylglycerol (dioctadecanoyl, n-C18:0) + Phosphate  (cytosol)
   Genes: PP_0520
   MetaNetX MNXR102566

39. Lysophospholipase L2 (acyltransferase, 2-acyl-glycerophosphoethanolamine, n-C18:0) (LPLIPAL2ATE180)
   2-Acyl-sn-glycero-3-phosphoethanolamine (n-C18:0) + Phosphatidylglycerol (dioctadecanoyl, n-C18:0) -> Acyl phosphatidylglycerol (n-C18:0) + Sn-Glycero-3-phosphoethanolamine  (cytosol)
   Genes: PP_4551
   MetaNetX MNXR101174

40. Lysophospholipase L2 (acyltransferase, 2-acyl-glycerophosphoglycerol, n-C18:0) (LPLIPAL2ATG180)
   2-Acyl-sn-glycero-3-phosphoglycerol (n-C18:0) + Phosphatidylglycerol (dioctadecanoyl, n-C18:0) -> Acyl phosphatidylglycerol (n-C18:0) + Glycerophosphoglycerol  (cytosol)
   Genes: PP_4551
   MetaNetX MNXR101181

41. Phosphatidylserine syntase (n-C18:0) (PSSA180), EC 2.7.8.8
   CDP-1,2-dioctadecanoylglycerol + L-Serine -> CMP + H+ + Phosphatidylserine (dioctadecanoyl, n-C18:0)  (cytosol)
   Genes: PP_3664 or PP_4677
   MetaNetX MNXR103271

42. Phosphatidylserine decarboxylase (n-C18:0) (PSD180), EC 4.1.1.65
   H+ + Phosphatidylserine (dioctadecanoyl, n-C18:0) -> CO2 + Phosphatidylethanolamine (dioctadecanoyl, n-C18:0)  (cytosol)
   Genes: PP_4908
   MetaNetX MNXR103234

43. Phosphatidylethanolamine transport via ABC system (n-C18:0, periplasm) (PE180abcpp)
   ATP [cytosol] + H2O [cytosol] + Phosphatidylethanolamine (dioctadecanoyl, n-C18:0) [cytosol] -> ADP [cytosol] + H+ [cytosol] + Phosphatidylethanolamine (dioctadecanoyl, n-C18:0) [periplasm] + Phosphate [cytosol]
   Genes: PP_4935
   MetaNetX MNXR102450

44. Acyl-phosphate:glycerol-3-phosphate acyltransferase (C18:1) (APG3PAT181)
   Glycerol 3-phosphate + Octadecanoyl-phosphate (n-C18:1) -> 1-octadec-11-enoyl-sn-glycerol 3-phosphate + H+ + Phosphate  (cytosol)
   Genes: PP_0391
   MetaNetX MNXR95875

45. 1-octadec-7-enoyl-sn-glycerol 3-phosphate O-acyltransferase (n-C18:1) (AGPAT181), EC 2.3.1.51
   1-octadec-11-enoyl-sn-glycerol 3-phosphate + Cis-octadec-11-enoyl-[acyl-carrier protein] (n-C18:1) -> Acyl carrier protein + 1,2-dioctadec-11-enoyl-sn-glycerol 3-phosphate  (cytosol)
   Genes: PP_1844
   MetaNetX MNXR95567

46. CDP-diacylglycerol synthetase (n-C18:1) (DASYN181), EC 2.7.7.41
   CTP + H+ + 1,2-dioctadec-11-enoyl-sn-glycerol 3-phosphate -> CDP-1,2-dioctadec-11-enoylglycerol + Diphosphate  (cytosol)
   Genes: PP_1596
   MetaNetX MNXR97161

47. Phosphatidylglycerol synthase (n-C18:1) (PGSA181), EC 2.7.8.5
   CDP-1,2-dioctadec-11-enoylglycerol + Glycerol 3-phosphate -> CMP + H+ + Phosphatidylglycerophosphate (dioctadec-11-enoyl, n-C18:1)  (cytosol)
   Genes: PP_4097
   MetaNetX MNXR102596

48. Phosphatidylglycerophosphate transport via ABC system (n-C18:1, periplasm) (PGP181abcpp)
   ATP [cytosol] + H2O [cytosol] + Phosphatidylglycerophosphate (dioctadec-11-enoyl, n-C18:1) [cytosol] -> ADP [cytosol] + H+ [cytosol] + Phosphatidylglycerophosphate (dioctadec-11-enoyl, n-C18:1) [periplasm] + Phosphate [cytosol]
   Genes: PP_4935
   MetaNetX MNXR102558

49. Phosphatidylglycerol phosphate phosphatase (periplasm, n-C18:1) (PGPP181pp), EC 3.1.3.27
   H2O + Phosphatidylglycerophosphate (dioctadec-11-enoyl, n-C18:1) -> Phosphatidylglycerol (dioctadec-11-enoyl, n-C18:1) + Phosphate  (periplasm)
   Genes: PP_0520
   MetaNetX MNXR102567

50. Phosphatidylglycerol phosphate phosphatase (n-C18:1) (PGPP181), EC 3.1.3.27
   H2O + Phosphatidylglycerophosphate (dioctadec-11-enoyl, n-C18:1) -> Phosphatidylglycerol (dioctadec-11-enoyl, n-C18:1) + Phosphate  (cytosol)
   Genes: PP_0520
   MetaNetX MNXR102567

51. Lysophospholipase L2 (acyltransferase, 2-acyl-glycerophosphoethanolamine, n-C18:1) (LPLIPAL2ATE181)
   2-Acyl-sn-glycero-3-phosphoethanolamine (n-C18:1) + Phosphatidylglycerol (dioctadec-11-enoyl, n-C18:1) -> Acyl phosphatidylglycerol (n-C18:1) + Sn-Glycero-3-phosphoethanolamine  (cytosol)
   Genes: PP_4551
   MetaNetX MNXR101175

52. Lysophospholipase L2 (acyltransferase, 2-acyl-glycerophosphoglycerol, n-C18:1) (LPLIPAL2ATG181)
   2-Acyl-sn-glycero-3-phosphoglycerol (n-C18:1) + Phosphatidylglycerol (dioctadec-11-enoyl, n-C18:1) -> Acyl phosphatidylglycerol (n-C18:1) + Glycerophosphoglycerol  (cytosol)
   Genes: PP_4551
   MetaNetX MNXR101182

53. Phosphatidylserine syntase (n-C18:1) (PSSA181), EC 2.7.8.8
   CDP-1,2-dioctadec-11-enoylglycerol + L-Serine -> CMP + H+ + Phosphatidylserine (dioctadec-11-enoyl, n-C18:1)  (cytosol)
   Genes: PP_3664 or PP_4677
   MetaNetX MNXR103272

54. Phosphatidylserine decarboxylase (n-C18:1) (PSD181), EC 4.1.1.65
   H+ + Phosphatidylserine (dioctadec-11-enoyl, n-C18:1) -> CO2 + Phosphatidylethanolamine (dioctadec-11-enoyl, n-C18:1)  (cytosol)
   Genes: PP_4908
   MetaNetX MNXR103235

55. Phosphatidylethanolamine transport via ABC system (n-C18:1, periplasm) (PE181abcpp)
   ATP [cytosol] + H2O [cytosol] + Phosphatidylethanolamine (dioctadec-11-enoyl, n-C18:1) [cytosol] -> ADP [cytosol] + H+ [cytosol] + Phosphatidylethanolamine (dioctadec-11-enoyl, n-C18:1) [periplasm] + Phosphate [cytosol]
   Genes: PP_4935
   MetaNetX MNXR102459

56. Glycerol-3-phosphate acyltransferase (C12:0) (G3PAT120), EC 2.3.1.15
   Dodecanoyl-ACP (n-C12:0ACP) + Glycerol 3-phosphate -> 1-dodecanoyl-sn-glycerol 3-phosphate + Acyl carrier protein  (cytosol)
   Genes: PP_1520
   MetaNetX MNXR99854

57. Glycerol-3-phosphate acyltransferase (C14:0) (G3PAT140), EC 2.3.1.15
   Glycerol 3-phosphate + Myristoyl-ACP (n-C14:0ACP) -> 1-tetradecanoyl-sn-glycerol 3-phosphate + Acyl carrier protein  (cytosol)
   Genes: PP_1915
   MetaNetX MNXR99855

58. Glycerol-3-phosphate acyltransferase (C14:1) (G3PAT141), EC 2.3.1.15
   Glycerol 3-phosphate + Cis-tetradec-7-enoyl-[acyl-carrier protein] (n-C14:1) -> 1-tetradec-7-enoyl-sn-glycerol 3-phosphate + Acyl carrier protein  (cytosol)
   Genes: PP_1915
   MetaNetX MNXR99856

59. Glycerol-3-phosphate acyltransferase (C16:0) (G3PAT160), EC 2.3.1.15
   Glycerol 3-phosphate + Palmitoyl-ACP (n-C16:0ACP) -> 1-hexadecanoyl-sn-glycerol 3-phosphate + Acyl carrier protein  (cytosol)
   Genes: PP_1520
   MetaNetX MNXR99857

60. Glycerol-3-phosphate acyltransferase (C16:1) (G3PAT161), EC 2.3.1.15
   Glycerol 3-phosphate + Cis-hexadec-9-enoyl-[acyl-carrier protein] (n-C16:1) -> 1-hexadec-9-enoyl-sn-glycerol 3-phosphate + Acyl carrier protein  (cytosol)
   Genes: PP_1520
   MetaNetX MNXR99859

61. Glycerol-3-phosphate acyltransferase (C18:0) (G3PAT180), EC 2.3.1.15
   Glycerol 3-phosphate + Octadecanoyl-ACP (n-C18:0ACP) -> 1-octadecanoyl-sn-glycerol 3-phosphate + Acyl carrier protein  (cytosol)
   Genes: PP_1520
   MetaNetX MNXR99860

62. Glycerol-3-phosphate acyltransferase (C18:1) (G3PAT181), EC 2.3.1.15
   Glycerol 3-phosphate + Cis-octadec-11-enoyl-[acyl-carrier protein] (n-C18:1) -> 1-octadec-11-enoyl-sn-glycerol 3-phosphate + Acyl carrier protein  (cytosol)
   Genes: PP_1520
   MetaNetX MNXR99862

63. Glycerol-3-phosphate dehydrogenase (FAD) (G3PD), EC 1.1.5.3, 1.1.99.5
   FAD + Glycerol 3-phosphate -> Dihydroxyacetone phosphate + FADH2  (cytosol)
   Genes: PP_1073
   KEGG R00848; MetaNetX MNXR99875

64. Glycerol-3-phosphate dehydrogenase (NADP) (G3PD2), EC 1.1.1.94
   Glycerol 3-phosphate + NADP+ <-> Dihydroxyacetone phosphate + H+ + NADPH  (cytosol)
   Genes: PP_4169
   KEGG R00844; MetaNetX MNXR99877

65. Phosphatidylglycerol synthase (n-C16:0) (PGSA160), EC 2.7.8.5
   CDP-1,2-dihexadecanoylglycerol + Glycerol 3-phosphate -> CMP + H+ + Phosphatidylglycerophosphate (dihexadecanoyl, n-C16:0)  (cytosol)
   Genes: PP_4097
   MetaNetX MNXR102592

66. Phosphatidylglycerophosphate transport via ABC system (n-C16:0, periplasm) (PGP160abcpp)
   ATP [cytosol] + H2O [cytosol] + Phosphatidylglycerophosphate (dihexadecanoyl, n-C16:0) [cytosol] -> ADP [cytosol] + H+ [cytosol] + Phosphatidylglycerophosphate (dihexadecanoyl, n-C16:0) [periplasm] + Phosphate [cytosol]
   Genes: PP_4935
   MetaNetX MNXR102553

67. Phosphatidylglycerol phosphate phosphatase (periplasm, n-C16:0) (PGPP160pp), EC 3.1.3.27
   H2O + Phosphatidylglycerophosphate (dihexadecanoyl, n-C16:0) -> Phosphatidylglycerol (dihexadecanoyl, n-C16:0) + Phosphate  (periplasm)
   Genes: PP_0520
   MetaNetX MNXR102563

68. Phosphatidylglycerol phosphate phosphatase (n-C16:0) (PGPP160), EC 3.1.3.27
   H2O + Phosphatidylglycerophosphate (dihexadecanoyl, n-C16:0) -> Phosphatidylglycerol (dihexadecanoyl, n-C16:0) + Phosphate  (cytosol)
   Genes: PP_0520
   MetaNetX MNXR102563

69. Lysophospholipase L2 (acyltransferase, 2-acyl-glycerophosphoethanolamine, n-C16:0) (LPLIPAL2ATE160)
   2-Acyl-sn-glycero-3-phosphoethanolamine (n-C16:0) + Phosphatidylglycerol (dihexadecanoyl, n-C16:0) -> Acyl phosphatidylglycerol (n-C16:0) + Sn-Glycero-3-phosphoethanolamine  (cytosol)
   Genes: PP_4551
   MetaNetX MNXR101172

70. Lysophospholipase L2 (acyltransferase, 2-acyl-glycerophosphoglycerol, n-C16:0) (LPLIPAL2ATG160)
   2-Acyl-sn-glycero-3-phosphoglycerol (n-C16:0) + Phosphatidylglycerol (dihexadecanoyl, n-C16:0) -> Acyl phosphatidylglycerol (n-C16:0) + Glycerophosphoglycerol  (cytosol)
   Genes: PP_4551
   MetaNetX MNXR101179

71. Glycerol kinase (GLYK), EC 2.7.1.30
   ATP + Glycerol -> ADP + Glycerol 3-phosphate + H+  (cytosol)
   Genes: PP_1075
   KEGG R00847; MetaNetX MNXR100348

72. Phosphatidylserine syntase (n-C16:1) (PSSA161), EC 2.7.8.8
   CDP-1,2-dihexadec-9-enoylglycerol + L-Serine -> CMP + H+ + Phosphatidylserine (dihexadec-9-enoyl, n-C16:1)  (cytosol)
   Genes: PP_3664 or PP_4677
   MetaNetX MNXR103270